Chondroitin / heparan sulfate biosynthesis in an organism or community that the file does not name
Subsystem of Renz2020 - GEM of Human alveolar macrophage with SARS-CoV-2 (MSBIDynamics/HMPV-Host-VBOF), a genome-scale metabolic model of an organism or community that the file does not name. It holds 44 reactions.
The model file names no subsystems; reactions are grouped by the subsystem or pathway that their identifiers have in BiGG, VMH, KEGG or MetaCyc, so a group may be only a fragment of its pathway.

- UDPgalactose + Xyl-L-Ser (protein) -> H+ + Gal-Xyl-L-Ser (protein) + UDP in the Golgi. UDP-D-galactose:D-xylose galactosyltransferase, Golgi apparatus, no gene assigned.
- Gal-Xyl-L-Ser (protein) + UDPgalactose -> H+ + (Gal)2-Xyl-L-Ser (protein) + UDP in the Golgi. UDP-D-galactose:galactosylxylose galactosyltransferase, Golgi apparatus (EC 2.4.1.134), no gene assigned.
- (Gal)2-Xyl-L-Ser (protein) + UDP-D-glucuronate -> cs,hs_linkage + H+ + UDP in the Golgi. UDP-D-glucuronate:galactosylgalactosylxylose glucuronosyltransferase, Golgi apparatus, no gene assigned.
- cs,hs_linkage + UDP-N-acetyl-D-galactosamine -> Chondroitin sulfate precursor (GalNAc-GlcA-(Gal)2-Xyl-L-Ser (protein)) + H+ + UDP in the Golgi. UDPGal-chondroitin acetylgalactosaminyltransferase I, Golgi, no gene assigned.
- Chondroitin sulfate precursor (GalNAc-GlcA-(Gal)2-Xyl-L-Ser (protein)) + 2 3'-Phosphoadenylyl sulfate -> cs_a,b,e_pre1 + 2 H+ + 2 Adenosine 3',5'-bisphosphate in the Golgi. Chondroitin 4-sulfotransferase, Golgi apparatus, no gene assigned.
- cs_a,b,e_pre1 + UDP-D-glucuronate -> cs_a,b_pre2 + H+ + UDP in the Golgi. Chondroitin glucuronyltransferase II, Golgi apparatus, no gene assigned.
- cs_a,b_pre2 + UDP-N-acetyl-D-glucosamine -> cs_a,b_pre3 + H+ + UDP in the Golgi. Uridine diphosphoacetylgalactosamine-chondroitin acetylgalactosaminyltransferase II, Golgi, no gene assigned.
- cs_a,b_pre3 + 3'-Phosphoadenylyl sulfate -> Chondroitin sulfate A (GalNAc4S-GlcA) proteoglycan + H+ + Adenosine 3',5'-bisphosphate in the Golgi. Chondroitin 4-sulfotransferase, Golgi apparatus, no gene assigned.
- cs_a,b,e_pre1 + 2 3'-Phosphoadenylyl sulfate -> Chondroitin sulfate E (GalNAc4,6diS-GlcA), precursor 2 + 2 H+ + 2 Adenosine 3',5'-bisphosphate in the Golgi. Chondroitin 6-sulfotransferase, Golgi apparatus, no gene assigned.
- Chondroitin sulfate E (GalNAc4,6diS-GlcA), precursor 2 + UDP-D-glucuronate -> Chondroitin sulfate E (GalNAc4,6diS-GlcA), precursor 3 + H+ + UDP in the Golgi. Chondroitin glucuronyltransferase II, Golgi apparatus, no gene assigned.
- Chondroitin sulfate E (GalNAc4,6diS-GlcA), precursor 3 + UDP-N-acetyl-D-glucosamine -> Chondroitin sulfate E (GalNAc4,6diS-GlcA), precursor 4 + H+ + UDP in the Golgi. Uridine diphosphoacetylgalactosamine-chondroitin acetylgalactosaminyltransferase II, Golgi, no gene assigned.
- Chondroitin sulfate E (GalNAc4,6diS-GlcA), precursor 4 + 3'-Phosphoadenylyl sulfate -> Chondroitin sulfate E (GalNAc4,6diS-GlcA), precursor 5a + H+ + Adenosine 3',5'-bisphosphate in the Golgi. Chondroitin 4-sulfotransferase, Golgi apparatus, no gene assigned.
- Chondroitin sulfate E (GalNAc4,6diS-GlcA), precursor 5a + 3'-Phosphoadenylyl sulfate -> Chondroitin sulfate E (GalNAc4,6diS-GlcA) proteoglycan + H+ + Adenosine 3',5'-bisphosphate in the Golgi. Chondroitin 6-sulfotransferase, Golgi apparatus, no gene assigned.
- Chondroitin sulfate E (GalNAc4,6diS-GlcA), precursor 4 + 3'-Phosphoadenylyl sulfate -> Chondroitin sulfate E (GalNAc4,6diS-GlcA), precursor 5b + H+ + Adenosine 3',5'-bisphosphate in the Golgi. Chondroitin 6-sulfotransferase, Golgi apparatus, no gene assigned.
- Chondroitin sulfate E (GalNAc4,6diS-GlcA), precursor 5b + 3'-Phosphoadenylyl sulfate -> Chondroitin sulfate E (GalNAc4,6diS-GlcA) proteoglycan + H+ + Adenosine 3',5'-bisphosphate in the Golgi. Chondroitin 4-sulfotransferase, Golgi apparatus, no gene assigned.
- Chondroitin sulfate precursor (GalNAc-GlcA-(Gal)2-Xyl-L-Ser (protein)) + 2 3'-Phosphoadenylyl sulfate -> cs_c,d,e_pre1 + 2 H+ + 2 Adenosine 3',5'-bisphosphate in the Golgi. Chondroitin 6-sulfotransferase, Golgi apparatus, no gene assigned.
- cs_c,d,e_pre1 + UDP-D-glucuronate -> Chondroitin sulfate C (GalNAc6S-GlcA), precursor 2 + H+ + UDP in the Golgi. Chondroitin glucuronyltransferase II, Golgi apparatus, no gene assigned.
- Chondroitin sulfate C (GalNAc6S-GlcA), precursor 2 + UDP-N-acetyl-D-glucosamine -> Chondroitin sulfate C (GalNAc6S-GlcA), precursor 3 + H+ + UDP in the Golgi. Uridine diphosphoacetylgalactosamine-chondroitin acetylgalactosaminyltransferase II, Golgi, no gene assigned.
- Chondroitin sulfate C (GalNAc6S-GlcA), precursor 3 + 3'-Phosphoadenylyl sulfate -> Chondroitin sulfate C (GalNAc6S-GlcA) proteoglycan + H+ + Adenosine 3',5'-bisphosphate in the Golgi. Chondroitin 6-sulfotransferase, Golgi apparatus, no gene assigned.
- cs_c,d,e_pre1 + 3'-Phosphoadenylyl sulfate -> Chondroitin sulfate D (GlcNAc6S-GlcA2S) precursor 2 + H+ + Adenosine 3',5'-bisphosphate in the Golgi. Chondroitin 2-sulfotransferase, Golgi, no gene assigned.
- Chondroitin sulfate D (GlcNAc6S-GlcA2S) precursor 2 + UDP-D-glucuronate -> Chondroitin sulfate D (GlcNAc6S-GlcA2S), precursor 3 + H+ + UDP in the Golgi. Chondroitin glucuronyltransferase II, Golgi apparatus, no gene assigned.
- Chondroitin sulfate D (GlcNAc6S-GlcA2S), precursor 3 + UDP-N-acetyl-D-glucosamine -> Chondroitin sulfate D (GlcNAc6S-GlcA2S), precursor 4 + H+ + UDP in the Golgi. Uridine diphosphoacetylgalactosamine-chondroitin acetylgalactosaminyltransferase II, Golgi, no gene assigned.
- Chondroitin sulfate D (GlcNAc6S-GlcA2S), precursor 4 + 3'-Phosphoadenylyl sulfate -> Chondroitin sulfate D (GlcNAc6S-GlcA2S), precursor 5 + H+ + Adenosine 3',5'-bisphosphate in the Golgi. Chondroitin 6-sulfotransferase, Golgi apparatus, no gene assigned.
- Chondroitin sulfate D (GlcNAc6S-GlcA2S), precursor 5 + 3'-Phosphoadenylyl sulfate -> Chondroitin sulfate D (GlcNAc6S-GlcA2S) proteoglycan + H+ + Adenosine 3',5'-bisphosphate in the Golgi. Chondroitin 2-sulfotransferase, Golgi, no gene assigned.
- cs_c,d,e_pre1 + 2 3'-Phosphoadenylyl sulfate -> Chondroitin sulfate E (GalNAc4,6diS-GlcA), precursor 2 + 2 H+ + 2 Adenosine 3',5'-bisphosphate in the Golgi. Chondroitin 4-sulfotransferase, Golgi apparatus, no gene assigned.
- cs,hs_linkage + UDP-N-acetyl-D-glucosamine -> H+ + Heparan sulfate, precursor 1 + UDP in the Golgi. Alpha-N-acetylglucosaminyltransferase I, Golgi apparatus, no gene assigned.
- Heparan sulfate, precursor 1 + UDP-D-glucuronate -> H+ + Heparan sulfate, precursor 2 + UDP in the Golgi. Heparan glucuronyltransferase II, no gene assigned.
- Heparan sulfate, precursor 2 + UDP-N-acetyl-D-glucosamine -> H+ + Heparan sulfate, precursor 3 + UDP in the Golgi. Alpha-N-acetylglucosaminyltransferase II, no gene assigned.
- Heparan sulfate, precursor 3 + UDP-D-glucuronate -> H+ + Heparan sulfate, precursor 4 + UDP in the Golgi. Heparan glucuronyltransferase II, no gene assigned.
- Heparan sulfate, precursor 4 + UDP-N-acetyl-D-glucosamine -> H+ + Heparan sulfate, precursor 5 + UDP in the Golgi. Alpha-N-acetylglucosaminyltransferase II, no gene assigned.
- Heparan sulfate, precursor 5 + UDP-D-glucuronate -> H+ + Heparan sulfate, precursor 6 + UDP in the Golgi. Heparan glucuronyltransferase II, no gene assigned.
- Heparan sulfate, precursor 6 + UDP-N-acetyl-D-glucosamine -> H+ + Heparan sulfate, precursor 7 + UDP in the Golgi. Alpha-N-acetylglucosaminyltransferase II, no gene assigned.
- Heparan sulfate, precursor 7 + UDP-D-glucuronate -> H+ + Heparan sulfate, precursor 8 + UDP in the Golgi. Heparan glucuronyltransferase II, no gene assigned.
- Heparan sulfate, precursor 8 + UDP-N-acetyl-D-glucosamine -> H+ + Heparan sulfate, precursor 9 + UDP in the Golgi. Alpha-N-acetylglucosaminyltransferase II, no gene assigned.
- 4 H2O + Heparan sulfate, precursor 9 + 4 3'-Phosphoadenylyl sulfate -> 4 Acetate + 4 H+ + Heparan sulfate, precursor 10 + 4 Adenosine 3',5'-bisphosphate in the Golgi. GlcNAc N-deacetylase / N-sulfotransferase, no gene assigned.
- Heparan sulfate, precursor 10 -> Heparan sulfate, precursor 11 in the Golgi. Heparosan-N-sulfate-glucuronate 5-epimerase, no gene assigned.
- Heparan sulfate, precursor 11 + 2 3'-Phosphoadenylyl sulfate -> 2 H+ + Heparan sulfate, precursor 12 + 2 Adenosine 3',5'-bisphosphate in the Golgi. Uronyl 2-sulfotransferase, Golgi, no gene assigned.
- Heparan sulfate, precursor 12 + 3 3'-Phosphoadenylyl sulfate -> 3 H+ + Heparan sulfate, precursor 13 + 3 Adenosine 3',5'-bisphosphate in the Golgi. Heparan sulfate 6-sulfotransferase, Golgi apparatus, no gene assigned.
- Heparan sulfate, precursor 13 + 3'-Phosphoadenylyl sulfate -> H+ + Heparan sulfate, precursor 14 + Adenosine 3',5'-bisphosphate in the Golgi. Heparin-glucosamine 3-O-sulfotransferase, no gene assigned.
- Heparan sulfate, precursor 14 + 3'-Phosphoadenylyl sulfate -> H+ + Heparan sulfate, precursor 15 + Adenosine 3',5'-bisphosphate in the Golgi. Heparin-glucosamine 3-O-sulfotransferase, no gene assigned.
- Heparan sulfate, precursor 15 + 3'-Phosphoadenylyl sulfate -> H+ + Heparan sulfate proteoglycan + Adenosine 3',5'-bisphosphate in the Golgi. Heparin-glucosamine 3-O-sulfotransferase, no gene assigned.
- Chondroitin sulfate B (IdoA2S-GalNAc4S), precursor 4 + 3'-Phosphoadenylyl sulfate -> Chondroitin sulfate B (IdoA2S-GalNAc4s), precursor 5 + H+ + Adenosine 3',5'-bisphosphate in the Golgi. Chondroitin 4-sulfotransferase, Golgi apparatus, no gene assigned.
- Chondroitin sulfate B (IdoA2S-GalNAc4s), precursor 5 + 3'-Phosphoadenylyl sulfate -> Chondroitin sulfate B / dermatan sulfate (IdoA2S-GalNAc4S) proteoglycan + H+ + Adenosine 3',5'-bisphosphate in the Golgi. Uronyl 2-sulfotransferase, Golgi, no gene assigned.
- Ser-Gly/Ala-X-Gly + UDP-D-xylose -> H+ + UDP + Xyl-L-Ser (protein) in the endoplasmic_reticulum. UDP-xylose:protein xylosyltransferase, endoplasmic reticulum, no gene assigned.